Metabolic pathways - Staphylococcus aureus MS4 (part 3 of 6)
KEGG pathway sams01100
Organism: Staphylococcus aureus MS4 (Prokaryotes > Bacteria > Bacilli > Staphylococcus)
The steps and any description are KEGG's general ones. This genome's genes are matched to them by orthology.

Cysteine biosynthesis, serine => cysteine (module M00021, complete in this genome)
1. L-Serine <=> O-Acetyl-L-serine. L-Serine + Acetyl-CoA <=> O-Acetyl-L-serine + CoA (R00586, EC 2.3.1.30). Catalysed by serine O-acetyltransferase: NI36_02630.
2. O-Acetyl-L-serine + Hydrogen sulfide <=> L-Cysteine. O-Acetyl-L-serine + Hydrogen sulfide <=> L-Cysteine + Acetate (R00897, EC 2.5.1.47). Catalysed by cysteine synthase: NI36_02460.

Phosphate acetyltransferase-acetate kinase pathway, acetyl-CoA => acetate (module M00579, complete in this genome)
1. Acetyl-CoA <=> Acetyl phosphate. Acetyl-CoA + Orthophosphate <=> CoA + Acetyl phosphate (R00230, EC 2.3.1.8). Catalysed by phosphate acetyltransferase: eutD (NI36_02930).
2. Acetyl phosphate <=> Acetate. ATP + Acetate <=> ADP + Acetyl phosphate (R00315, EC 2.7.2.1). Catalysed by acetate kinase: NI36_09155.

UDP-ManNAcA biosynthesis, UDP-GlcNAc => UDP-ManNAcA (module M01014, complete in this genome)
1. UDP-N-acetyl-alpha-D-glucosamine <=> UDP-N-acetyl-D-mannosamine (R00420, EC 5.1.3.14). Catalysed by UDP-N-acetylglucosamine 2-epimerase (non-hydrolysing): NI36_00755, NI36_10360.
2. UDP-N-acetyl-D-mannosamine <=> UDP-N-acetyl-D-mannosaminouronate. UDP-N-acetyl-D-mannosamine + 2 NAD+ + H2O <=> UDP-N-acetyl-D-mannosaminouronate + 2 NADH + 2 H+ (R03317, EC 1.1.1.336). Catalysed by UDP-N-acetyl-D-mannosaminuronic acid dehydrogenase: NI36_00750.

Pentose phosphate pathway (Pentose phosphate cycle) (module M00004, partly present)
1. beta-D-Glucose 6-phosphate <=> D-Glucono-1,5-lactone 6-phosphate. beta-D-Glucose 6-phosphate + NADP+ <=> D-Glucono-1,5-lactone 6-phosphate + NADPH + H+ (R02736, EC 1.1.1.363, 1.1.1.49). Catalysed by glucose-6-phosphate 1-dehydrogenase: NI36_08130. Alternatively: beta-D-Glucose 6-phosphate + NAD+ <=> D-Glucono-1,5-lactone 6-phosphate + NADH + H+ (R10907, EC 1.1.1.363). Catalysed by glucose-6-phosphate 1-dehydrogenase: NI36_08130.
2. D-Glucono-1,5-lactone 6-phosphate <=> 6-Phospho-D-gluconate. Reaction R02035. No gene is listed for this step.
3. 6-Phospho-D-gluconate <=> D-Ribulose 5-phosphate. 6-Phospho-D-gluconate + NADP+ <=> D-Ribulose 5-phosphate + CO2 + NADPH + H+ (R01528, EC 1.1.1.44). Catalysed by 6-phosphogluconate dehydrogenase: NI36_08160. Alternatively: 6-Phospho-D-gluconate + NAD+ <=> D-Ribulose 5-phosphate + CO2 + NADH + H+ (R10221, EC 1.1.1.343). Catalysed by 6-phosphogluconate dehydrogenase: NI36_08160.
4. D-Ribulose 5-phosphate <=> D-Xylulose 5-phosphate. Reaction R01529 (NI36_05940), as in step 4 of module M00007.
5. From the product of step 3: D-Ribulose 5-phosphate <=> D-Ribose 5-phosphate. Reaction R01056 (NI36_11535), as in step 5 of module M00007.
6. D-Ribose 5-phosphate + D-Xylulose 5-phosphate <=> Sedoheptulose 7-phosphate + D-Glyceraldehyde 3-phosphate. Reaction R01641 (NI36_06615), as in step 3 of module M00007.
7. Sedoheptulose 7-phosphate + D-Glyceraldehyde 3-phosphate <=> D-Erythrose 4-phosphate + D-Fructose 6-phosphate. Reaction R08575 (NI36_09540), as in step 2 of module M00007.
8. D-Erythrose 4-phosphate + D-Xylulose 5-phosphate <=> D-Fructose 6-phosphate + D-Glyceraldehyde 3-phosphate. Reaction R01067 (NI36_06615), as in step 1 of module M00007.
9. D-Fructose 6-phosphate <=> alpha-D-Glucose 6-phosphate. Reaction R13199 (NI36_04555), as in step 2 of module M00001.
10. alpha-D-Glucose 6-phosphate <=> beta-D-Glucose 6-phosphate (R02739, EC 5.3.1.9). Catalysed by glucose-6-phosphate isomerase: NI36_04555.

De novo purine biosynthesis, PRPP + glutamine => IMP (module M00048, partly present)
1. 5-Phospho-alpha-D-ribose 1-diphosphate + L-Glutamine <=> 5-Phosphoribosylamine. 5-Phosphoribosylamine + Diphosphate + L-Glutamate <=> L-Glutamine + 5-Phospho-alpha-D-ribose 1-diphosphate + H2O (R01072, EC 2.4.2.14). Catalysed by amidophosphoribosyltransferase: NI36_05130.
2. 5-Phosphoribosylamine <=> 5'-Phosphoribosylglycinamide. ATP + 5-Phosphoribosylamine + Glycine <=> ADP + Orthophosphate + 5'-Phosphoribosylglycinamide (R04144, EC 6.3.4.13). Catalysed by phosphoribosylamine---glycine ligase: NI36_05150.
3. 5'-Phosphoribosylglycinamide <=> 5'-Phosphoribosyl-N-formylglycinamide. 10-Formyltetrahydrofolate + 5'-Phosphoribosylglycinamide <=> Tetrahydrofolate + 5'-Phosphoribosyl-N-formylglycinamide (R04325, EC 2.1.2.2). Catalysed by phosphoribosylglycinamide formyltransferase 1: NI36_05140.
4. 5'-Phosphoribosyl-N-formylglycinamide <=> 2-(Formamido)-N1-(5'-phosphoribosyl)acetamidine. ATP + 5'-Phosphoribosyl-N-formylglycinamide + L-Glutamine + H2O <=> ADP + Orthophosphate + 2-(Formamido)-N1-(5'-phosphoribosyl)acetamidine + L-Glutamate (R04463, EC 6.3.5.3). Catalysed by phosphoribosylformylglycinamidine synthase subunit PurS: NI36_05115; phosphoribosylformylglycinamidine synthase subunit PurQ / glutaminase: NI36_05120; phosphoribosylformylglycinamidine synthase subunit PurL: NI36_05125.
5. 2-(Formamido)-N1-(5'-phosphoribosyl)acetamidine <=> Aminoimidazole ribotide. ATP + 2-(Formamido)-N1-(5'-phosphoribosyl)acetamidine <=> ADP + Orthophosphate + Aminoimidazole ribotide (R04208, EC 6.3.3.1). Catalysed by phosphoribosylformylglycinamidine cyclo-ligase: NI36_05135.
6. Aminoimidazole ribotide <=> 5-Carboxyamino-1-(5-phospho-D-ribosyl)imidazole. ATP + Aminoimidazole ribotide + HCO3- <=> ADP + Orthophosphate + 5-Carboxyamino-1-(5-phospho-D-ribosyl)imidazole (R07404, EC 6.3.4.18). Catalysed by 5-(carboxyamino)imidazole ribonucleotide synthase: NI36_05105.
7. 5-Carboxyamino-1-(5-phospho-D-ribosyl)imidazole <=> 1-(5-Phospho-D-ribosyl)-5-amino-4-imidazolecarboxylate (R07405, EC 5.4.99.18). Catalysed by 5-(carboxyamino)imidazole ribonucleotide mutase: NI36_05100.
8. 1-(5-Phospho-D-ribosyl)-5-amino-4-imidazolecarboxylate <=> 1-(5'-Phosphoribosyl)-5-amino-4-(N-succinocarboxamide)-imidazole. ATP + 1-(5-Phospho-D-ribosyl)-5-amino-4-imidazolecarboxylate + L-Aspartate <=> ADP + Orthophosphate + 1-(5'-Phosphoribosyl)-5-amino-4-(N-succinocarboxamide)-imidazole (R04591, EC 6.3.2.6). Catalysed by phosphoribosylaminoimidazole-succinocarboxamide synthase: NI36_05110.
9. 1-(5'-Phosphoribosyl)-5-amino-4-(N-succinocarboxamide)-imidazole <=> 1-(5'-Phosphoribosyl)-5-amino-4-imidazolecarboxamide. Reaction R04559. No gene is listed for this step.
10. 1-(5'-Phosphoribosyl)-5-amino-4-imidazolecarboxamide <=> 1-(5'-Phosphoribosyl)-5-formamido-4-imidazolecarboxamide. 10-Formyltetrahydrofolate + 1-(5'-Phosphoribosyl)-5-amino-4-imidazolecarboxamide <=> Tetrahydrofolate + 1-(5'-Phosphoribosyl)-5-formamido-4-imidazolecarboxamide (R04560, EC 2.1.2.3). Catalysed by phosphoribosylaminoimidazolecarboxamide formyltransferase / IMP cyclohydrolase: purH (NI36_05145).
11. 1-(5'-Phosphoribosyl)-5-formamido-4-imidazolecarboxamide <=> IMP. IMP + H2O <=> 1-(5'-Phosphoribosyl)-5-formamido-4-imidazolecarboxamide (R01127, EC 3.5.4.10). Catalysed by phosphoribosylaminoimidazolecarboxamide formyltransferase / IMP cyclohydrolase: purH.

Histidine biosynthesis, PRPP => histidine (module M00026, partly present)
1. 5-Phospho-alpha-D-ribose 1-diphosphate <=> 1-(5-Phospho-D-ribosyl)-ATP. 1-(5-Phospho-D-ribosyl)-ATP + Diphosphate <=> ATP + 5-Phospho-alpha-D-ribose 1-diphosphate (R01071, EC 2.4.2.17). Catalysed by ATP phosphoribosyltransferase: hisG (NI36_13500).
2. 1-(5-Phospho-D-ribosyl)-ATP <=> Phosphoribosyl-AMP. 1-(5-Phospho-D-ribosyl)-ATP + H2O <=> Phosphoribosyl-AMP + Diphosphate (R04035, EC 3.6.1.31). Catalysed by phosphoribosyl-AMP cyclohydrolase / phosphoribosyl-ATP pyrophosphohydrolase: NI36_13465.
3. Phosphoribosyl-AMP <=> 5-(5-Phospho-D-ribosylaminoformimino)-1-(5-phosphoribosyl)-imidazole-4-carboxamide. Phosphoribosyl-AMP + H2O <=> 5-(5-Phospho-D-ribosylaminoformimino)-1-(5-phosphoribosyl)-imidazole-4-carboxamide (R04037, EC 3.5.4.19). Catalysed by phosphoribosyl-AMP cyclohydrolase / phosphoribosyl-ATP pyrophosphohydrolase: NI36_13465.
4. 5-(5-Phospho-D-ribosylaminoformimino)-1-(5-phosphoribosyl)-imidazole-4-carboxamide <=> N-(5'-Phospho-D-1'-ribulosylformimino)-5-amino-1-(5''-phospho-D-ribosyl)-4-imidazolecarboxamide (R04640, EC 5.3.1.16). Catalysed by phosphoribosylformimino-5-aminoimidazole carboxamide ribotide isomerase: NI36_13475.
5. N-(5'-Phospho-D-1'-ribulosylformimino)-5-amino-1-(5''-phospho-D-ribosyl)-4-imidazolecarboxamide <=> D-erythro-1-(Imidazol-4-yl)glycerol 3-phosphate. N-(5'-Phospho-D-1'-ribulosylformimino)-5-amino-1-(5''-phospho-D-ribosyl)-4-imidazolecarboxamide + L-Glutamine <=> D-erythro-1-(Imidazol-4-yl)glycerol 3-phosphate + 1-(5'-Phosphoribosyl)-5-amino-4-imidazolecarboxamide + L-Glutamate (R04558, EC 4.3.2.10). Catalysed by imidazole glycerol-phosphate synthase subunit HisF: NI36_13470; imidazole glycerol-phosphate synthase subunit HisH: hisH (NI36_13480).
6. D-erythro-1-(Imidazol-4-yl)glycerol 3-phosphate <=> 3-(Imidazol-4-yl)-2-oxopropyl phosphate. D-erythro-1-(Imidazol-4-yl)glycerol 3-phosphate <=> 3-(Imidazol-4-yl)-2-oxopropyl phosphate + H2O (R03457, EC 4.2.1.19). Catalysed by imidazoleglycerol-phosphate dehydratase: NI36_13485.
7. 3-(Imidazol-4-yl)-2-oxopropyl phosphate <=> L-Histidinol phosphate. L-Histidinol phosphate + 2-Oxoglutarate <=> 3-(Imidazol-4-yl)-2-oxopropyl phosphate + L-Glutamate (R03243, EC 2.6.1.9). Catalysed by histidinol-phosphate aminotransferase: NI36_03650, NI36_13490.
8. L-Histidinol phosphate <=> L-Histidinol. Reaction R03013. No gene is listed for this step.
9. L-Histidinol <=> L-Histidinal. L-Histidinol + NAD+ <=> L-Histidinal + NADH + H+ (R03012, EC 1.1.1.23). Catalysed by histidinol dehydrogenase: NI36_13495.
10. L-Histidinal <=> L-Histidine. L-Histidinal + H2O + NAD+ <=> L-Histidine + NADH + H+ (R01163, EC 1.1.1.23). Catalysed by histidinol dehydrogenase: NI36_13495.

Heme biosynthesis, plants and bacteria, glutamate => heme (module M00121, partly present)
1. L-Glutamate <=> L-Glutamyl-tRNA(Glu). tRNA(Glu) + L-Glutamate + ATP <=> L-Glutamyl-tRNA(Glu) + Diphosphate + AMP (R05578, EC 6.1.1.24). Catalysed by nondiscriminating glutamyl-tRNA synthetase: NI36_02625.
2. L-Glutamyl-tRNA(Glu) <=> (S)-4-Amino-5-oxopentanoate. Reaction R04109 (NI36_08945), as in step 1 of module M00926.
3. (S)-4-Amino-5-oxopentanoate <=> 5-Aminolevulinate. Reaction R02272 (NI36_08920), as in step 2 of module M00926.
4. 5-Aminolevulinate <=> Porphobilinogen. Reaction R00036 (NI36_08925), as in step 3 of module M00926.
5. Porphobilinogen <=> Hydroxymethylbilane. Reaction R00084 (NI36_08935), as in step 4 of module M00926.
6. Hydroxymethylbilane <=> Uroporphyrinogen III. Reaction R03165 (NI36_08930), as in step 5 of module M00926.
7. Uroporphyrinogen III <=> Coproporphyrinogen III. Reaction R03197 (NI36_09780), as in step 6 of module M00926.
8. Coproporphyrinogen III <=> Protoporphyrinogen IX. Reaction R03220 or R06895. No gene is listed for this step.
9. Protoporphyrinogen IX <=> Protoporphyrin. Protoporphyrinogen IX + 3 Oxygen <=> Protoporphyrin + 3 Hydrogen peroxide (R03222, EC 1.3.3.4). Catalysed by protoporphyrinogen/coproporphyrinogen III oxidase: NI36_09770.
10. Protoporphyrin <=> Heme. Protoporphyrin + Fe2+ <=> Heme + 2 H+ (R00310, EC 4.98.1.1). Catalysed by protoporphyrin/coproporphyrin ferrochelatase: NI36_09775.

Lysine biosynthesis, acetyl-DAP pathway, aspartate => lysine (module M00525, partly present)
1. L-Aspartate <=> 4-Phospho-L-aspartate. Reaction R00480 (NI36_06530, NI36_06870), as in step 1 of module M00017.
2. 4-Phospho-L-aspartate <=> L-Aspartate 4-semialdehyde. Reaction R02291 (NI36_06875), as in step 2 of module M00017.
3. L-Aspartate 4-semialdehyde <=> (2S,4S)-4-Hydroxy-2,3,4,5-tetrahydrodipicolinate. L-Aspartate 4-semialdehyde + Pyruvate <=> (2S,4S)-4-Hydroxy-2,3,4,5-tetrahydrodipicolinate + H2O (R10147, EC 4.3.3.7). Catalysed by 4-hydroxy-tetrahydrodipicolinate synthase: NI36_06880.
4. (2S,4S)-4-Hydroxy-2,3,4,5-tetrahydrodipicolinate <=> 2,3,4,5-Tetrahydrodipicolinate. 2,3,4,5-Tetrahydrodipicolinate + NAD+ + H2O <=> (2S,4S)-4-Hydroxy-2,3,4,5-tetrahydrodipicolinate + NADH + H+ (R04198, EC 1.17.1.8). Catalysed by 4-hydroxy-tetrahydrodipicolinate reductase: NI36_06885. Alternatively: 2,3,4,5-Tetrahydrodipicolinate + NADP+ + H2O <=> (2S,4S)-4-Hydroxy-2,3,4,5-tetrahydrodipicolinate + NADPH + H+ (R04199, EC 1.17.1.8). Catalysed by 4-hydroxy-tetrahydrodipicolinate reductase: NI36_06885.
5. 2,3,4,5-Tetrahydrodipicolinate <=> N-Acetyl-L-2-amino-6-oxopimelate. 2,3,4,5-Tetrahydrodipicolinate + Acetyl-CoA + H2O <=> N-Acetyl-L-2-amino-6-oxopimelate + CoA (R04364, EC 2.3.1.89). Catalysed by tetrahydrodipicolinate N-acetyltransferase: NI36_06890.
6. N-Acetyl-L-2-amino-6-oxopimelate <=> N6-Acetyl-LL-2,6-diaminoheptanedioate. N6-Acetyl-LL-2,6-diaminoheptanedioate + 2-Oxoglutarate <=> N-Acetyl-L-2-amino-6-oxopimelate + L-Glutamate (R04467, EC 2.6.1.-). Catalysed by aminotransferase: NI36_05020.
7. N6-Acetyl-LL-2,6-diaminoheptanedioate <=> LL-2,6-Diaminoheptanedioate. Reaction R02733. No gene is listed for this step.
8. LL-2,6-Diaminoheptanedioate <=> meso-2,6-Diaminoheptanedioate. Reaction R02735. No gene is listed for this step.
9. meso-2,6-Diaminoheptanedioate <=> L-Lysine. meso-2,6-Diaminoheptanedioate <=> L-Lysine + CO2 (R00451, EC 4.1.1.20). Catalysed by diaminopimelate decarboxylase: NI36_06905.

Pimeloyl-ACP biosynthesis, BioC-BioH pathway, malonyl-ACP => pimeloyl-ACP (module M00572, partly present)
1. Malonyl-[acyl-carrier protein] <=> Malonyl-[acp] methyl ester. Reaction R09543. No gene is listed for this step.
2. Malonyl-[acp] methyl ester <=> 3-Ketoglutaryl-[acp] methyl ester. Malonyl-[acp] methyl ester + Malonyl-[acyl-carrier protein] <=> 3-Ketoglutaryl-[acp] methyl ester + CO2 + Acyl-carrier protein (R10115, EC 2.3.1.179). Catalysed by 3-oxoacyl-[acyl-carrier-protein] synthase II: NI36_04665.
3. 3-Ketoglutaryl-[acp] methyl ester <=> 3-Hydroxyglutaryl-[acp] methyl ester. 3-Ketoglutaryl-[acp] methyl ester + NADPH + H+ <=> 3-Hydroxyglutaryl-[acp] methyl ester + NADP+ (R10116, EC 1.1.1.100). Catalysed by 3-oxoacyl-[acyl-carrier protein] reductase: NI36_05985, NI36_06250.
4. 3-Hydroxyglutaryl-[acp] methyl ester <=> Enoylglutaryl-[acp] methyl ester. 3-Hydroxyglutaryl-[acp] methyl ester <=> Enoylglutaryl-[acp] methyl ester + H2O (R10117, EC 4.2.1.59). Catalysed by 3-hydroxyacyl-[acyl-carrier-protein] dehydratase: NI36_10290.
5. Enoylglutaryl-[acp] methyl ester <=> Glutaryl-[acp] methyl ester. Enoylglutaryl-[acp] methyl ester + NADPH + H+ <=> Glutaryl-[acp] methyl ester + NADP+ (R10118, EC 1.3.1.10). Catalysed by enoyl-[acyl-carrier protein] reductase I: NI36_04800.
6. Glutaryl-[acp] methyl ester <=> 3-Ketopimeloyl-[acp] methyl ester. Glutaryl-[acp] methyl ester + Malonyl-[acyl-carrier protein] <=> 3-Ketopimeloyl-[acp] methyl ester + CO2 + Acyl-carrier protein (R10119, EC 2.3.1.179). Catalysed by 3-oxoacyl-[acyl-carrier-protein] synthase II: NI36_04665.
7. 3-Ketopimeloyl-[acp] methyl ester <=> 3-Hydroxypimeloyl-[acp] methyl ester. 3-Ketopimeloyl-[acp] methyl ester + NADPH + H+ <=> 3-Hydroxypimeloyl-[acp] methyl ester + NADP+ (R10120, EC 1.1.1.100). Catalysed by 3-oxoacyl-[acyl-carrier protein] reductase: NI36_05985, NI36_06250.
8. 3-Hydroxypimeloyl-[acp] methyl ester <=> Enoylpimeloyl-[acp] methyl ester. 3-Hydroxypimeloyl-[acp] methyl ester <=> Enoylpimeloyl-[acp] methyl ester + H2O (R10121, EC 4.2.1.59). Catalysed by 3-hydroxyacyl-[acyl-carrier-protein] dehydratase: NI36_10290.
9. Enoylpimeloyl-[acp] methyl ester <=> Pimeloyl-[acyl-carrier protein] methyl ester. Enoylpimeloyl-[acp] methyl ester + NADPH + H+ <=> Pimeloyl-[acyl-carrier protein] methyl ester + NADP+ (R10122, EC 1.3.1.10). Catalysed by enoyl-[acyl-carrier protein] reductase I: NI36_04800.
10. Pimeloyl-[acyl-carrier protein] methyl ester <=> Pimeloyl-[acyl-carrier protein]. Reaction R09725. No gene is listed for this step.

Siroheme biosynthesis, glutamyl-tRNA => siroheme (module M00846, partly present)
1. L-Glutamyl-tRNA(Glu) <=> (S)-4-Amino-5-oxopentanoate. Reaction R04109 (NI36_08945), as in step 1 of module M00926.
2. (S)-4-Amino-5-oxopentanoate <=> 5-Aminolevulinate. Reaction R02272 (NI36_08920), as in step 2 of module M00926.
3. 5-Aminolevulinate <=> Porphobilinogen. Reaction R00036 (NI36_08925), as in step 3 of module M00926.
4. Porphobilinogen <=> Hydroxymethylbilane. Reaction R00084 (NI36_08935), as in step 4 of module M00926.
5. Hydroxymethylbilane <=> Uroporphyrinogen III. Reaction R03165 (NI36_08930), as in step 5 of module M00926.
6. Uroporphyrinogen III <=> Precorrin 2. 2 S-Adenosyl-L-methionine + Uroporphyrinogen III <=> 2 S-Adenosyl-L-homocysteine + Precorrin 2 (R03194, EC 2.1.1.107). Catalysed by uroporphyrin-III C-methyltransferase: NI36_11875.
7. Precorrin 2 <=> Sirohydrochlorin. Precorrin 2 + NAD+ <=> Sirohydrochlorin + NADH + H+ (R03947, EC 1.3.1.76). Catalysed by precorrin-2 dehydrogenase: NI36_13145.
8. Sirohydrochlorin <=> Siroheme. Reaction R02864. No gene is listed for this step.

De novo pyrimidine biosynthesis, glutamine (+ PRPP) => UMP (module M00051, partly present)
1. L-Glutamine <=> Carbamoyl phosphate. 2 ATP + L-Glutamine + HCO3- + H2O <=> 2 ADP + Orthophosphate + L-Glutamate + Carbamoyl phosphate (R00575, EC 6.3.5.5). Catalysed by carbamoyl-phosphate synthase large subunit: NI36_05845; carbamoyl-phosphate synthase small subunit: NI36_05840.
2. Carbamoyl phosphate <=> N-Carbamoyl-L-aspartate. Carbamoyl phosphate + L-Aspartate <=> Orthophosphate + N-Carbamoyl-L-aspartate (R01397, EC 2.1.3.2). Catalysed by aspartate carbamoyltransferase catalytic subunit: NI36_05830.
3. N-Carbamoyl-L-aspartate <=> (S)-Dihydroorotate. (S)-Dihydroorotate + H2O <=> N-Carbamoyl-L-aspartate (R01993, EC 3.5.2.3). Catalysed by dihydroorotase: NI36_05835.
4. (S)-Dihydroorotate <=> Orotate. (S)-Dihydroorotate + Fumarate <=> Orotate + Succinate (R01867, EC 1.3.98.1). Catalysed by dihydroorotate dehydrogenase (fumarate): NI36_12960.
5. Orotate + 5-Phospho-alpha-D-ribose 1-diphosphate <=> Orotidine 5'-phosphate. Orotidine 5'-phosphate + Diphosphate <=> Orotate + 5-Phospho-alpha-D-ribose 1-diphosphate (R01870, EC 2.4.2.10). Catalysed by orotate phosphoribosyltransferase: NI36_05855.
6. Orotidine 5'-phosphate <=> UMP. Orotidine 5'-phosphate <=> UMP + CO2 (R00965, EC 4.1.1.23). Catalysed by orotidine-5'-phosphate decarboxylase: NI36_05850.

C5 isoprenoid biosynthesis, mevalonate pathway (module M00095, partly present)
1. Acetyl-CoA <=> Acetoacetyl-CoA. 2 Acetyl-CoA <=> CoA + Acetoacetyl-CoA (R00238, EC 2.3.1.16, 2.3.1.9). Catalysed by acetyl-CoA C-acetyltransferase: NI36_01680, NI36_02865; acetyl-CoA acyltransferase: NI36_01040.
2. Acetoacetyl-CoA + Acetyl-CoA <=> (S)-3-Hydroxy-3-methylglutaryl-CoA. (S)-3-Hydroxy-3-methylglutaryl-CoA + CoA <=> Acetyl-CoA + H2O + Acetoacetyl-CoA (R01978, EC 2.3.3.10). Catalysed by hydroxymethylglutaryl-CoA synthase: NI36_12730.
3. (S)-3-Hydroxy-3-methylglutaryl-CoA <=> (R)-Mevalonate. Reaction R02082. No gene is listed for this step.
4. (R)-Mevalonate <=> (R)-5-Phosphomevalonate. ATP + (R)-Mevalonate <=> ADP + (R)-5-Phosphomevalonate (R02245, EC 2.7.1.36). Catalysed by mevalonate kinase: NI36_02940.
5. (R)-5-Phosphomevalonate <=> (R)-5-Diphosphomevalonate. ATP + (R)-5-Phosphomevalonate <=> ADP + (R)-5-Diphosphomevalonate (R03245, EC 2.7.4.2). Catalysed by phosphomevalonate kinase: NI36_02950.
6. (R)-5-Diphosphomevalonate <=> Isopentenyl diphosphate. ATP + (R)-5-Diphosphomevalonate <=> ADP + Orthophosphate + Isopentenyl diphosphate + CO2 (R01121, EC 4.1.1.33). Catalysed by diphosphomevalonate decarboxylase: NI36_02945.
7. Isopentenyl diphosphate <=> Dimethylallyl diphosphate (R01123, EC 5.3.3.2). Catalysed by isopentenyl-diphosphate Delta-isomerase: NI36_11585.

Tryptophan biosynthesis, chorismate => tryptophan (module M00023, partly present)
1. Chorismate <=> Anthranilate. Chorismate + Ammonia <=> Anthranilate + Pyruvate + H2O (R00985, EC 4.1.3.27). Catalysed by anthranilate synthase component I: NI36_06745; anthranilate synthase component II: NI36_06750. Alternatively: Chorismate + L-Glutamine <=> Anthranilate + Pyruvate + L-Glutamate (R00986, EC 4.1.3.27). Catalysed by anthranilate synthase component I: NI36_06745; anthranilate synthase component II: NI36_06750.
2. Anthranilate <=> N-(5-Phospho-D-ribosyl)anthranilate. N-(5-Phospho-D-ribosyl)anthranilate + Diphosphate <=> Anthranilate + 5-Phospho-alpha-D-ribose 1-diphosphate (R01073, EC 2.4.2.18). Catalysed by anthranilate phosphoribosyltransferase: NI36_06755.
3. N-(5-Phospho-D-ribosyl)anthranilate <=> 1-(2-Carboxyphenylamino)-1-deoxy-D-ribulose 5-phosphate. Reaction R03509. No gene is listed for this step.
4. 1-(2-Carboxyphenylamino)-1-deoxy-D-ribulose 5-phosphate <=> Indoleglycerol phosphate. 1-(2-Carboxyphenylamino)-1-deoxy-D-ribulose 5-phosphate <=> Indoleglycerol phosphate + CO2 + H2O (R03508, EC 4.1.1.48). Catalysed by indole-3-glycerol phosphate synthase: NI36_06760.
5. Indoleglycerol phosphate <=> L-Tryptophan. L-Serine + Indoleglycerol phosphate <=> L-Tryptophan + D-Glyceraldehyde 3-phosphate + H2O (R02722, EC 4.2.1.20). Catalysed by tryptophan synthase alpha chain: NI36_06775; tryptophan synthase beta chain: NI36_06770.

Cysteine biosynthesis, methionine => cysteine (module M00609, partly present)
1. L-Methionine <=> S-Adenosyl-L-methionine. Orthophosphate + Diphosphate + S-Adenosyl-L-methionine <=> ATP + L-Methionine + H2O (R00177, EC 2.5.1.6). Catalysed by S-adenosylmethionine synthetase: NI36_09570.
2. S-Adenosyl-L-methionine <=> S-Adenosyl-L-homocysteine. Reaction R10404. No gene is listed for this step.
3. S-Adenosyl-L-homocysteine <=> S-Ribosyl-L-homocysteine. S-Adenosyl-L-homocysteine + H2O <=> S-Ribosyl-L-homocysteine + Adenine (R00194, EC 3.2.2.9). Catalysed by adenosylhomocysteine nucleosidase: NI36_08600.
4. S-Ribosyl-L-homocysteine <=> L-Homocysteine. S-Ribosyl-L-homocysteine <=> (S)-4,5-Dihydroxypentane-2,3-dione + L-Homocysteine (R01291, EC 4.4.1.21). Catalysed by S-ribosylhomocysteine lyase: NI36_10480.
5. L-Homocysteine <=> L-Cystathionine. O-Acetyl-L-serine + L-Homocysteine <=> L-Cystathionine + Acetate (R10305, EC 2.5.1.134). Catalysed by cystathionine beta-synthase (O-acetyl-L-serine): NI36_02150.
6. L-Cystathionine <=> L-Cysteine. L-Cystathionine + H2O <=> L-Cysteine + Ammonia + 2-Oxobutanoate (R01001, EC 4.4.1.1). Catalysed by cystathionine gamma-lyase / homocysteine desulfhydrase: NI36_02155.

Pyrimidine deoxyribonucleotide biosynthesis, UDP => dTTP (module M00938, partly present)
1. UDP <=> dUDP. Reaction R02018 (NI36_03690, NI36_03695), as in step 7 of module M00053.
2. dUDP <=> dUTP. Reaction R02331 (NI36_07255), as in step 8 of module M00053.
3. dUTP <=> dUMP. Reaction R02100. No gene is listed for this step.
4. dUMP <=> dTMP. dUMP + 5,10-Methylenetetrahydrofolate <=> Dihydrofolate + dTMP (R02101, EC 2.1.1.45). Catalysed by thymidylate synthase: NI36_07050.
5. dTMP <=> dTDP. ATP + dTMP <=> ADP + dTDP (R02094, EC 2.7.4.9). Catalysed by dTMP kinase: NI36_02285.
6. dTDP <=> dTTP. ATP + dTDP <=> ADP + dTTP (R02093, EC 2.7.4.6). Catalysed by nucleoside-diphosphate kinase: NI36_07255.

Staphyloxanthin biosynthesis, bacteria, farnesyl-PP => staphyloxanthin (module M01038, partly present)
1. trans,trans-Farnesyl diphosphate <=> Presqualene diphosphate. 2 trans,trans-Farnesyl diphosphate <=> Diphosphate + Presqualene diphosphate (R00702, EC 2.5.1.96). Catalysed by 4,4'-diapophytoene synthase: NI36_12820.
2. Presqualene diphosphate <=> 4,4'-Diapophytoene. Presqualene diphosphate <=> 4,4'-Diapophytoene + Diphosphate (R09793, EC 2.5.1.96). Catalysed by 4,4'-diapophytoene synthase: NI36_12820.
3. 4,4'-Diapophytoene <=> 4,4'-Diaponeurosporene. 4,4'-Diapophytoene + 3 FAD <=> 4,4'-Diaponeurosporene + 3 FADH2 (R07653, EC 1.3.8.2). Catalysed by 4,4'-diapophytoene desaturase: NI36_12815.
4. 4,4'-Diaponeurosporene <=> 4,4'-Diaponeurosporen-4-al. 4,4'-Diaponeurosporene + 2 Reduced acceptor + 2 Oxygen <=> 4,4'-Diaponeurosporen-4-al + 2 Acceptor + 3 H2O (R09727, EC 1.14.99.44). Catalysed by diapolycopene oxygenase: NI36_12830.
5. 4,4'-Diaponeurosporen-4-al <=> 4,4'-Diaponeurosporenic acid. 4,4'-Diaponeurosporen-4-al + Reduced acceptor + Oxygen <=> 4,4'-Diaponeurosporenic acid + Acceptor + H2O (R09728, EC 1.2.99.-). Catalysed by diapolycopene oxygenase: NI36_12830.
6. 4,4'-Diaponeurosporenic acid <=> Glucosyl-4,4'-diaponeurosporenoate (R07655, EC 2.4.1.-). Catalysed by 4,4'-diaponeurosporenoate glycosyltransferase: NI36_12825.
7. Glucosyl-4,4'-diaponeurosporenoate <=> Staphyloxanthin (R07656, EC 2.3.1.-). Catalysed by glycosyl-4,4'-diaponeurosporenoate acyltransferase: NI36_12835.

Methylcitrate cycle (module M00982, partly present)
1. Oxaloacetate + Propanoyl-CoA <=> 2-Methylcitrate. 2-Methylcitrate + CoA <=> Propanoyl-CoA + Oxaloacetate + H2O (R00931, EC 2.3.3.5). Catalysed by 2-methylcitrate synthase: NI36_09075.
2. 2-Methylcitrate <=> 2-Methyl-trans-aconitate. Reaction R11263. No gene is listed for this step.
3. 2-Methyl-trans-aconitate <=> (Z)-But-2-ene-1,2,3-tricarboxylate. Reaction R11264. No gene is listed for this step.
4. (Z)-But-2-ene-1,2,3-tricarboxylate <=> (2S,3R)-3-Hydroxybutane-1,2,3-tricarboxylate. (2S,3R)-3-Hydroxybutane-1,2,3-tricarboxylate <=> (Z)-But-2-ene-1,2,3-tricarboxylate + H2O (R04425, EC 4.2.1.99). Catalysed by aconitate hydratase A / 2-methylisocitrate dehydratase: NI36_06655.
5. (2S,3R)-3-Hydroxybutane-1,2,3-tricarboxylate <=> Succinate. Reaction R00409. No gene is listed for this step.
6. Succinate <=> Fumarate. Reaction R02164 (sdhA, sdhB, NI36_05535), as in step 8 of module M00009.
7. Fumarate <=> (S)-Malate. Reaction R01082 (NI36_09875), as in step 9 of module M00009.
8. (S)-Malate <=> Oxaloacetate. Reaction R00361 (NI36_11710, NI36_13070), as in step 10 of module M00009.

Ornithine biosynthesis, glutamate => ornithine (module M00028, partly present)
1. L-Glutamate <=> N-Acetyl-L-glutamate. Acetyl-CoA + L-Glutamate <=> CoA + N-Acetyl-L-glutamate (R00259, EC 2.3.1.1). Catalysed by glutamate N-acetyltransferase / amino-acid N-acetyltransferase: NI36_00835.
2. N-Acetyl-L-glutamate <=> N-Acetyl-L-glutamate 5-phosphate. ATP + N-Acetyl-L-glutamate <=> ADP + N-Acetyl-L-glutamate 5-phosphate (R02649, EC 2.7.2.8). Catalysed by acetylglutamate kinase: NI36_00830.
3. N-Acetyl-L-glutamate 5-phosphate <=> N-Acetyl-L-glutamate 5-semialdehyde. N-Acetyl-L-glutamate 5-semialdehyde + Orthophosphate + NADP+ <=> N-Acetyl-L-glutamate 5-phosphate + NADPH + H+ (R03443, EC 1.2.1.38). Catalysed by N-acetyl-gamma-glutamyl-phosphate reductase: argC (NI36_00840).
4. N-Acetyl-L-glutamate 5-semialdehyde <=> N-Acetylornithine. Reaction R02283. No gene is listed for this step.
5. N-Acetylornithine <=> L-Ornithine. N-Acetylornithine + L-Glutamate <=> L-Ornithine + N-Acetyl-L-glutamate (R02282, EC 2.3.1.35). Catalysed by glutamate N-acetyltransferase / amino-acid N-acetyltransferase: NI36_00835.

Tyrosine biosynthesis, chorismate => HPP => tyrosine (module M00025, partly present)
1. Chorismate <=> Prephenate (R01715, EC 5.4.99.5). Catalysed by chorismate mutase: NI36_08830; 3-deoxy-7-phosphoheptulonate synthase / chorismate mutase: NI36_09315.
2. Prephenate <=> 3-(4-Hydroxyphenyl)pyruvate. Prephenate + NAD+ <=> 3-(4-Hydroxyphenyl)pyruvate + CO2 + NADH + H+ (R01728, EC 1.3.1.12). Catalysed by prephenate dehydrogenase: NI36_06735.
3. 3-(4-Hydroxyphenyl)pyruvate <=> L-Tyrosine. L-Tyrosine + 2-Oxoglutarate <=> 3-(4-Hydroxyphenyl)pyruvate + L-Glutamate (R00734, EC 2.6.1.9). Catalysed by histidinol-phosphate aminotransferase: NI36_03650, NI36_13490.

Adenine ribonucleotide biosynthesis, IMP => ADP,ATP (module M00049, partly present)
1. IMP <=> N6-(1,2-Dicarboxyethyl)-AMP. GTP + IMP + L-Aspartate <=> GDP + Orthophosphate + N6-(1,2-Dicarboxyethyl)-AMP (R01135, EC 6.3.4.4). Catalysed by adenylosuccinate synthase: NI36_00090.
2. N6-(1,2-Dicarboxyethyl)-AMP <=> AMP. Reaction R01083. No gene is listed for this step.
3. AMP <=> ADP. ATP + AMP <=> 2 ADP (R00127, EC 2.7.4.3). Catalysed by adenylate kinase: NI36_10980.
4. ADP <=> ATP. ATP + NDP <=> ADP + Nucleoside triphosphate (R00331, EC 2.7.4.6). Catalysed by nucleoside-diphosphate kinase: NI36_07255.

Assimilatory nitrate reduction, nitrate => ammonia (module M00531, partly present)
1. Nitrate <=> Nitrite. Nitrite + Acceptor + H2O <=> Nitrate + Reduced acceptor (R00798, EC 1.7.99.-). Catalysed by nitrate reductase / nitrite oxidoreductase, alpha subunit: narZ (NI36_11870); nitrate reductase / nitrite oxidoreductase, beta subunit: narH (NI36_11865); nitrate reductase gamma subunit: NI36_11855.
2. Nitrite <=> Ammonia. Ammonia + 3 NAD+ + 2 H2O <=> Nitrite + 3 NADH + 3 H+ (R00787, EC 1.7.1.4). Catalysed by nitrite reductase [NAD(P)H] small subunit: NI36_11880; nitrite reductase [NAD(P)H] large subunit: NI36_11885. Alternatively: Ammonia + 3 NADP+ + 2 H2O <=> Nitrite + 3 NADPH + 3 H+ (R00789, EC 1.7.1.4). Catalysed by nitrite reductase [NAD(P)H] small subunit: NI36_11880; nitrite reductase [NAD(P)H] large subunit: NI36_11885.

Acylglycerol degradation (module M00098, partly present)
1. Triacylglycerol <=> 1,2-Diacyl-sn-glycerol. Triacylglycerol + H2O <=> 1,2-Diacyl-sn-glycerol + Fatty acid (R02250, EC 3.1.1.3). Catalysed by triacylglycerol lipase: NI36_01510, NI36_13450.
2. 1,2-Diacyl-sn-glycerol <=> 1-Acylglycerol. 1,2-Diacyl-sn-glycerol + H2O <=> 1-Acylglycerol + Fatty acid (R02687, EC 3.1.1.3). Catalysed by triacylglycerol lipase: NI36_01510, NI36_13450.
3. 1-Acylglycerol <=> Glycerol. Reaction R01351. No gene is listed for this step.

Galactose degradation, Leloir pathway, galactose => alpha-D-glucose-1P (module M00632, partly present)
1. D-Galactose <=> alpha-D-Galactose (R10619, EC 5.1.3.3). Catalysed by aldose 1-epimerase: NI36_11550.
2. alpha-D-Galactose <=> alpha-D-Galactose 1-phosphate. Reaction R01092. No gene is listed for this step.
3. alpha-D-Galactose 1-phosphate + UDP-glucose <=> UDP-alpha-D-galactose + D-Glucose 1-phosphate. Reaction R00955. No gene is listed for this step.
4. UDP-alpha-D-galactose <=> UDP-glucose. UDP-glucose <=> UDP-alpha-D-galactose (R00291, EC 5.1.3.2). Catalysed by UDP-glucose 4-epimerase: NI36_00570.

Further reactions
(S)-3-Hydroxyhexadecanoyl-CoA <=> 3-Oxopalmitoyl-CoA. (S)-3-Hydroxyhexadecanoyl-CoA + NAD+ <=> 3-Oxopalmitoyl-CoA + NADH + H+ (R04737, EC 1.1.1.35). Catalysed by 3-hydroxyacyl-CoA dehydrogenase: NI36_01045.
3-Oxopalmitoyl-CoA <=> Tetradecanoyl-CoA + Acetyl-CoA. Tetradecanoyl-CoA + Acetyl-CoA <=> CoA + 3-Oxopalmitoyl-CoA (R03991, EC 2.3.1.16). Catalysed by acetyl-CoA acyltransferase: NI36_01040.
(S)-3-Hydroxytetradecanoyl-CoA <=> 3-Oxotetradecanoyl-CoA. (S)-3-Hydroxytetradecanoyl-CoA + NAD+ <=> 3-Oxotetradecanoyl-CoA + NADH (R04739, EC 1.1.1.35). Catalysed by 3-hydroxyacyl-CoA dehydrogenase: NI36_01045.
3-Oxotetradecanoyl-CoA <=> Lauroyl-CoA + Acetyl-CoA. Lauroyl-CoA + Acetyl-CoA <=> CoA + 3-Oxotetradecanoyl-CoA (R03858, EC 2.3.1.16). Catalysed by acetyl-CoA acyltransferase: NI36_01040.
